# Cardiolipin Biosynthesis CL(10:0/16:1(9Z)/18:1(11Z)/24:0) (PW005535)

Organism: Saccharomyces cerevisiae S288C
Source: YMDB

## Proteins
Probable 1-acyl-sn-glycerol-3-phosphate acyltransferase (SLC1, YDL052C, P33333); Glycerol-3-phosphate O-acyltransferase 1 (GPT1, YBL011W, P32784); Glycerol-3-phosphate O-acyltransferase 2 (GPT2, YKR067W, P36148); Lysophospholipid acyltransferase (ALE1, YOR175C, Q08548); CDP-diacylglycerol--glycerol-3-phosphate 3-phosphatidyltransferase (PGS1, YCL004W, P25578); Phosphatidate cytidylyltransferase (CDS1, YBR029C, P38221); Cardiolipin synthase (CRD1, YDL142C, Q07560); Lipase 5 (TGL5, YOR081C, Q12043); Lipase 4 (TGL4, YKR089C, P36165); Phosphatidylglycerophosphatase GEP4, mitochondrial (GEP4, YHR100C, P38812); Taz1p (N1NWI7); Cld1p (N1P9W4); Mitochondrial distribution and morphology protein 35 (MDM35, YKL053C-A, O60200); Mitochondrial distribution and morphology protein 10 (MDM10, YAL010C, P18409); Maintenance of mitochondrial morphology protein 1 (MMM1, YLL006W, P41800); Mitochondrial distribution and morphology protein 34 (MDM34, YGL219C, P53083); Phosphatidate cytidylyltransferase, mitochondrial (TAM41, YGR046W, P53230); Protein UPS1, mitochondrial (UPS1, YLR193C, Q05776); Lysophosphatidic acid:oleoyl-CoA acyltransferase 1 (LOA1, YPR139C, Q06508); Mitochondrial distribution and morphology protein 12 (MDM12, YOL009C, Q92328)

## Metabolites
Coenzyme A; Glycerol 3-phosphate; Pyrophosphate; LPA(16:0/0:0); Cytidine triphosphate; Palmityl-CoA; Dihydroxyacetone phosphate; Cytidine monophosphate; NADPH; NADP; hexadec-2-enoyl-CoA; palmitoyl-CoA; hydron; water; phosphate; PA(16:0/16:1(9Z)); CL(10:0/16:1(9Z)/18:1(11Z)/24:0); 1-MLCL(0:0/16:0/16:0/16:0); 2-MLCL(16:0/16:0/16:0/0:0); CDP-DG(10:0/16:1(9Z)); CDP-DG(18:1(11Z)/24:0); PA(10:0/16:1(9Z)); PGP(16:0/16:0); PG(16:0/16:0); Glycerone phosphate

## Reactions of these enzymes among the pathway's metabolites
1. PA(10:0/16:1(9Z)) + Hydrogen Ion + Cytidine triphosphate => Pyrophosphate + CDP-DG(10:0/16:1(9Z)); enzyme: Phosphatidate cytidylyltransferase (CDS1), Phosphatidate cytidylyltransferase, mitochondrial (TAM41)
2. CDP-DG(10:0/16:1(9Z)) + Glycerol 3-phosphate => PGP(16:0/16:0) + Hydrogen Ion + Cytidine monophosphate; enzyme: CDP-diacylglycerol--glycerol-3-phosphate 3-phosphatidyltransferase (PGS1)
3. PGP(16:0/16:0) + water => phosphate + PG(16:0/16:0); enzyme: Phosphatidylglycerophosphatase GEP4, mitochondrial (GEP4)
4. PG(16:0/16:0) + CDP-DG(18:1(11Z)/24:0) => Cytidine monophosphate + Hydrogen Ion + CL(10:0/16:1(9Z)/18:1(11Z)/24:0); enzyme: Cardiolipin synthase (CRD1)
5. CL(10:0/16:1(9Z)/18:1(11Z)/24:0) => 1-MLCL(0:0/16:0/16:0/16:0); enzyme: Cld1p (N1P9W4)
6. 2-MLCL(16:0/16:0/16:0/0:0) => CL(10:0/16:1(9Z)/18:1(11Z)/24:0); enzyme: Taz1p (N1NWI7)